EMBL GEMs Methylomonas koyamae JCM 16701: Fatty Acid Metabolism
Organism: Methylomonas koyamae JCM 16701
3 reactions.
The model file names no subsystems; reactions are grouped by the subsystem or pathway that their identifiers have in BiGG, VMH, KEGG or MetaCyc, so a group may be only a fragment of its pathway.

1. Fatty acid oxidation (octadecanoate) (FAO3)
   ATP + 9 CoA + 8 FAD + 8 H2O + 8 NAD+ + Octadecanoate (n-C18:0) => 9 Acetyl-CoA + AMP + 8 FADH2 + 8 H+ + 8 NADH + Diphosphate  (cytosol)

2. FAS200
   3 H+ + Malonyl-CoA + 2 NADPH + Octadecanoate (n-C18:0) => CO2 + CoA + H2O + 2 NADP+ + Arachidic acid  (cytosol)

3. PLCD
   H2O + Phosphatidyl 1D myo inositol => 1,2-Diacyl-sn-glycerol (dihexadecanoyl, n-C16:0) + H+ + 1D-myo-Inositol 1-phosphate  (cytosol)